Cardiolipin Biosynthesis CL(i-13:0/19:0/a-21:0/23:0) (SMP0710506)

Organism: Rattus norvegicus
Category: Metabolite Pathway / Metabolic
Propagated by homology from SMP0245597

Summary:
Cardiolipin (CL) is an important component of the inner mitochondrial membrane where it constitutes about 20% of the total lipid composition. It is essential for the optimal function of numerous enzymes that are involved in mitochondrial energy metabolism (Wikipedia). Cardiolipin biosynthesis occurs mainly in the mitochondria, but there also exists an alternative synthesis route for CDP-diacylglycerol that takes place in the endoplasmic reticulum. This second route may supplement this pathway. All membrane-localized enzymes are coloured dark green in the image. First, dihydroxyacetone phosphate (or glycerone phosphate) from glycolysis is used by the cytosolic enzyme glycerol-3-phosphate dehydrogenase [NAD(+)] to synthesize sn-glycerol 3-phosphate. Second, the mitochondrial outer membrane enzyme glycerol-3-phosphate acyltransferase esterifies an acyl-group to the sn-1 position of sn-glycerol 3-phosphate to form 1-acyl-sn-glycerol 3-phosphate (lysophosphatidic acid or LPA). Third, the enzyme 1-acyl-sn-glycerol-3-phosphate acyltransferase converts LPA into phosphatidic acid (PA or 1,2-diacyl-sn-glycerol 3-phosphate) by esterifying an acyl-group to the sn-2 position of the glycerol backbone. PA is then transferred to the inner mitochondrial membrane to continue cardiolipin synthesis. Fourth, magnesium-dependent phosphatidate cytidylyltransferase catalyzes the conversion of PA into CDP-diacylglycerol. Fifth, CDP-diacylglycerol--glycerol-3-phosphate 3-phosphatidyltransferase synthesizes phosphatidylglycerophosphate (PGP). Sixth, phosphatidylglycerophosphatase and protein-tyrosine phosphatase dephosphorylates PGP to form phosphatidylglycerol (PG). Last, cardiolipin synthase catalyzes the synthesis of cardiolipin by transferring a phosphatidyl group from a second CDP-diacylglycerol to PG. It requires a divalent metal cation cofactor.

References:
PMID 15057822, PMID 22673903, PMID 15489334, PMID 15632090